Metabolic pathways - Ctenopharyngodon idella (grass carp) (part 5 of 13)
KEGG pathway cide01100
Organism: Ctenopharyngodon idella (grass carp) (Eukaryotes > Animals > Fishes > Cypriniformes)
Derived from the reference map by orthology, which does not show that the pathway is active here.

Glycosphingolipid biosynthesis, ganglio series, LacCer => GT3 (module M00069, complete in this genome):
(2) GM3 <=> GD3. CMP-N-acetylneuraminate + GM3 <=> CMP + GD3 (R05940, EC 2.4.3.8). Catalysed by alpha-N-acetylneuraminate alpha-2,8-sialyltransferase (sialyltransferase 8A): st8sia1 (127511328).
(3) GD3 <=> GT3. CMP-N-acetylneuraminate + GD3 <=> CMP + GT3 (R05947, EC 2.4.3.8). Catalysed by alpha-N-acetyl-neuraminate alpha-2,8-sialyltransferase (sialyltransferase 8E): st8sia5 (127504055); alpha-N-acetylneuraminate alpha-2,8-sialyltransferase (sialyltransferase 8A): st8sia1.

Phosphatidylcholine (PC) biosynthesis, PE => PC (module M00091, complete in this genome):
(1) Phosphatidylethanolamine <=> Phosphatidyl-N-methylethanolamine. S-Adenosyl-L-methionine + Phosphatidylethanolamine <=> S-Adenosyl-L-homocysteine + Phosphatidyl-N-methylethanolamine (R02056, EC 2.1.1.17). Catalysed by phosphatidylethanolamine/phosphatidyl-N-methylethanolamine N-methyltransferase: pemt (127523505).
(2) Phosphatidyl-N-methylethanolamine <=> Phosphatidyl-N-dimethylethanolamine. S-Adenosyl-L-methionine + Phosphatidyl-N-methylethanolamine <=> S-Adenosyl-L-homocysteine + Phosphatidyl-N-dimethylethanolamine (R03424, EC 2.1.1.71). Catalysed by phosphatidylethanolamine/phosphatidyl-N-methylethanolamine N-methyltransferase: pemt.
(3) Phosphatidyl-N-dimethylethanolamine <=> Phosphatidylcholine. S-Adenosyl-L-methionine + Phosphatidyl-N-dimethylethanolamine <=> S-Adenosyl-L-homocysteine + Phosphatidylcholine (R01320, EC 2.1.1.71). Catalysed by phosphatidylethanolamine/phosphatidyl-N-methylethanolamine N-methyltransferase: pemt.

Phosphatidylethanolamine (PE) biosynthesis, ethanolamine => PE (module M00092, complete in this genome):
(1) Ethanolamine <=> Ethanolamine phosphate. ATP + Ethanolamine <=> ADP + Ethanolamine phosphate (R01468, EC 2.7.1.82). Catalysed by ethanolamine kinase: zgc:113516 (127507148), etnk1 (127511532), etnk2 (127522333).
(2) Ethanolamine phosphate <=> CDP-ethanolamine. CTP + Ethanolamine phosphate <=> Diphosphate + CDP-ethanolamine (R02038, EC 2.7.7.14). Catalysed by ethanolamine-phosphate cytidylyltransferase: pcyt2 (127520821).
(3) CDP-ethanolamine <=> Phosphatidylethanolamine. CDP-ethanolamine + 1,2-Diacyl-sn-glycerol <=> CMP + Phosphatidylethanolamine (R02057, EC 2.7.8.1). Catalysed by ethanolaminephosphotransferase: selenoi (127504949); choline/ethanolamine phosphotransferase: cept1a (127517422), cept1b (127520277).

Glycogen biosynthesis, glucose-1P => glycogen/starch (module M00854, complete in this genome):
(1) D-Glucose 1-phosphate <=> UDP-glucose. Reaction R00289 (ugp2b, ugp2a), as in step 3 of module M00549.
(2) UDP-glucose <=> Amylose. UDP-glucose + Amylose <=> UDP + Amylose (R00292, EC 2.4.1.11). Catalysed by glycogen synthase: gys1 (127508696).
(3) From the substrate of step 1: D-Glucose 1-phosphate <=> ADP-glucose. Reaction R00948. No gene is listed for this step.
(4) ADP-glucose <=> Amylose. Reaction R02421. No gene is listed for this step.
(5) Amylose <=> Starch (R02110, EC 2.4.1.18). Catalysed by 1,4-alpha-glucan branching enzyme: gbe1b (127495998), gbe1a (127520157).

Lipoic acid biosynthesis, animals and bacteria, octanoyl-ACP => dihydrolipoyl-H => dihydrolipoyl-E2 (module M00883, complete in this genome):
(1) Octanoyl-[acp] <=> [Glycine cleavage system H]-N6-octanoyl-L-lysine. Octanoyl-[acp] + Glycine cleavage system H <=> [Glycine cleavage system H]-N6-octanoyl-L-lysine + Acyl-carrier protein (R12428, EC 2.3.1.181). Catalysed by lipoyl(octanoyl) transferase 2: lipt2 (127495089).
(2) [Glycine cleavage system H]-N6-octanoyl-L-lysine <=> Dihydrolipoylprotein. [Glycine cleavage system H]-N6-octanoyl-L-lysine + [Fe-S] cluster scaffold protein carrying a [4Fe-4S]2+ cluster + 2 S-Adenosyl-L-methionine + 2 Reduced [2Fe-2S] ferredoxin + 8 H+ <=> Dihydrolipoylprotein + [Fe-S] cluster scaffold protein + 2 Hydrogen sulfide + 4 Fe2+ + 2 L-Methionine + 2 5'-Deoxyadenosine + 2 Oxidized [2Fe-2S] ferredoxin (R12424, EC 2.8.1.8). Catalysed by lipoyl synthase: lias (127516358).
(3) Dihydrolipoylprotein <=> Enzyme N6-(dihydrolipoyl)lysine. Dihydrolipoylprotein + Lipoyl-carrier protein E2 <=> Glycine cleavage system H + Enzyme N6-(dihydrolipoyl)lysine (R12432, EC 2.3.1.204). Catalysed by lipoyltransferase 1: lipt1 (127512752).

Betaine metabolism, animals, betaine => glycine (module M00974, complete in this genome):
(1) Betaine <=> N,N-Dimethylglycine. Betaine + L-Homocysteine <=> N,N-Dimethylglycine + L-Methionine (R02821, EC 2.1.1.5). Catalysed by betaine-homocysteine S-methyltransferase: bhmt (127504046).
(2) N,N-Dimethylglycine <=> Sarcosine. N,N-Dimethylglycine + Tetrahydrofolate + Electron-transferring flavoprotein <=> Sarcosine + 5,10-Methylenetetrahydrofolate + Reduced electron-transferring flavoprotein (R01565, EC 1.5.8.4). Catalysed by dimethylglycine dehydrogenase: dmgdh (127504041).
(3) Sarcosine <=> Glycine. Sarcosine + Tetrahydrofolate + Electron-transferring flavoprotein <=> Glycine + 5,10-Methylenetetrahydrofolate + Reduced electron-transferring flavoprotein (R00611, EC 1.5.8.3). Catalysed by sarcosine dehydrogenase: sardh (127521118).

GDP-Man biosynthesis, Man => GDP-Man (module M01015, complete in this genome):
(1) D-Mannose <=> D-Mannose 6-phosphate. ATP + D-Mannose <=> ADP + D-Mannose 6-phosphate (R01326, EC 2.7.1.1). Catalysed by hexokinase: hk2, hkdc1, hk1.
(2) D-Mannose 6-phosphate <=> D-Mannose 1-phosphate (R01818, EC 5.4.2.8). Catalysed by phosphomannomutase: pmm1 (127510026), pmm2 (127510604).
(3) D-Mannose 1-phosphate <=> GDP-mannose. GTP + D-Mannose 1-phosphate <=> Diphosphate + GDP-mannose (R00885, EC 2.7.7.13). Catalysed by mannose-1-phosphate guanylyltransferase: gmppab (127514550), gmppaa (127518439), gmppb (127520581).

GABA biosynthesis, eukaryotes, putrescine => GABA (module M00135, complete in this genome):
(1) Putrescine <=> N-Acetylputrescine. Reaction R01156. No gene is listed for this step.
(2) N-Acetylputrescine <=> N4-Acetylaminobutanal. N-Acetylputrescine + H2O + Oxygen <=> N4-Acetylaminobutanal + Ammonia + Hydrogen peroxide (R04025, EC 1.4.3.4). Catalysed by monoamine oxidase: maoa (127518883), si:ch211-127i16.2 (127520383).
(3) N4-Acetylaminobutanal <=> 4-Acetamidobutanoate. N4-Acetylaminobutanal + NAD+ + H2O <=> 4-Acetamidobutanoate + NADH + H+ (R05050, EC 1.2.1.3). Catalysed by aldehyde dehydrogenase (NAD+): aldh3a2a (127495878), aldh3a1 (127496133), aldh3a2b (127503156), aldh16a1 (127509212), 127513243; aldehyde dehydrogenase family 9 member A1: aldh9a1b (127501951), aldh9a1a.1 (127517564); aldehyde dehydrogenase family 7 member A1: aldh7a1.
(4) 4-Acetamidobutanoate <=> 4-Aminobutanoate. Reaction R01987. No gene is listed for this step.

Lactosylceramide biosynthesis (module M00066, complete in this genome):
(1) N-Acylsphingosine <=> Glucosylceramide. UDP-glucose + N-Acylsphingosine <=> UDP + Glucosylceramide (R01497, EC 2.4.1.80). Catalysed by ceramide glucosyltransferase: ugcg (127520802).
(2) Glucosylceramide <=> Lactosylceramide. Glucosylceramide + UDP-alpha-D-galactose <=> Lactosylceramide + UDP (R03354, EC 2.4.1.274). Catalysed by beta-1,4-galactosyltransferase 6: b4galt6 (127501846); beta-1,4-galactosyltransferase 5: b4galt5 (127505180).

Cysteine biosynthesis, homocysteine + serine => cysteine (module M00338, complete in this genome):
(1) L-Serine + L-Homocysteine <=> L-Cystathionine. L-Serine + L-Homocysteine <=> L-Cystathionine + H2O (R01290, EC 4.2.1.22). Catalysed by cystathionine beta-synthase: cbsb (127518823).
(2) L-Cystathionine <=> L-Cysteine. L-Cystathionine + H2O <=> L-Cysteine + Ammonia + 2-Oxobutanoate (R01001, EC 4.4.1.1). Catalysed by cystathionine gamma-lyase: 127514791, 127514792.

Melatonin biosynthesis, animals, tryptophan => serotonin => melatonin (module M00037, complete in this genome):
(1) L-Tryptophan <=> 5-Hydroxy-L-tryptophan. Reaction R01814. No gene is listed for this step.
(2) 5-Hydroxy-L-tryptophan <=> Serotonin. 5-Hydroxy-L-tryptophan <=> Serotonin + CO2 (R02701, EC 4.1.1.28). Catalysed by aromatic-L-amino-acid/L-tryptophan decarboxylase: ddc.
(3) Serotonin <=> N-Acetylserotonin. Acetyl-CoA + Serotonin <=> CoA + N-Acetylserotonin (R02911, EC 2.3.1.87). Catalysed by arylalkylamine N-acetyltransferase: aanat1 (127513808).
(4) N-Acetylserotonin <=> Melatonin. Reaction R03130. No gene is listed for this step.

Glutathione biosynthesis, glutamate => glutathione (module M00118, complete in this genome):
(1) L-Glutamate <=> gamma-L-Glutamyl-L-cysteine. ATP + L-Glutamate + L-Cysteine <=> ADP + Orthophosphate + gamma-L-Glutamyl-L-cysteine (R00894, EC 6.3.2.2). Catalysed by glutamate---cysteine ligase catalytic subunit: gclc (127524867); glutamate---cysteine ligase regulatory subunit: gclm (127516965).
(2) gamma-L-Glutamyl-L-cysteine <=> Glutathione. ATP + gamma-L-Glutamyl-L-cysteine + Glycine <=> ADP + Orthophosphate + Glutathione (R00497, EC 6.3.2.3). Catalysed by glutathione synthase: gss (127504540).

Cholecalciferol biosynthesis (module M00103, complete in this genome):
(1) 7-Dehydrocholesterol <=> Vitamin D3. 7-Dehydrocholesterol + hn <=> Vitamin D3 (R03311). Non-enzymatic.
(2) Vitamin D3 <=> Calcidiol. Calcidiol + [Oxidized NADPH---hemoprotein reductase] + H2O <=> Vitamin D3 + [Reduced NADPH---hemoprotein reductase] + Oxygen (R03611, EC 1.14.14.24). Catalysed by vitamin D 25-hydroxylase: cyp2r1 (127515288).
(3) Calcidiol <=> Calcitriol. Calcidiol + 2 Reduced adrenal ferredoxin + 2 H+ + Oxygen <=> Calcitriol + Oxidized adrenal ferredoxin + H2O (R03610, EC 1.14.15.18). Catalysed by calcidiol 1-monooxygenase (25-hydroxyvitamin D3 1alpha-hydroxylase): cyp27b1 (127522570).

Proline biosynthesis, glutamate => proline (module M00015, complete in this genome):
(1) L-Glutamate <=> L-Glutamyl 5-phosphate. ATP + L-Glutamate <=> ADP + L-Glutamyl 5-phosphate (R00239, EC 2.7.2.11). Catalysed by delta-1-pyrroline-5-carboxylate synthetase: aldh18a1 (127523750).
(2) L-Glutamyl 5-phosphate <=> L-Glutamate 5-semialdehyde. L-Glutamate 5-semialdehyde + Orthophosphate + NADP+ <=> L-Glutamyl 5-phosphate + NADPH + H+ (R03313, EC 1.2.1.41). Catalysed by delta-1-pyrroline-5-carboxylate synthetase: aldh18a1.
(3) L-Glutamate 5-semialdehyde <=> (S)-1-Pyrroline-5-carboxylate. L-Glutamate 5-semialdehyde <=> (S)-1-Pyrroline-5-carboxylate + H2O (R03314). Non-enzymatic.
(4) (S)-1-Pyrroline-5-carboxylate <=> L-Proline. Reaction R01251. No gene is listed for this step.

Sphingosine degradation (module M00100, complete in this genome):
(1) Sphingosine <=> Sphingosine 1-phosphate. Sphingosine + ATP <=> Sphingosine 1-phosphate + ADP (R01926, EC 2.7.1.91). Catalysed by sphingosine kinase: sphk2 (127497163), 127509926.
(2) Sphingosine 1-phosphate <=> Ethanolamine phosphate. Sphingosine 1-phosphate <=> Ethanolamine phosphate + Hexadecenal (R06516, EC 4.1.2.27). Catalysed by sphinganine-1-phosphate aldolase: sgpl1 (127524405).

Glycosphingolipid biosynthesis, neolacto-series, LacCer => nLc4Cer (module M00071, complete in this genome):
(1) Lactosylceramide <=> Lc3Cer. UDP-N-acetyl-D-glucosamine + Lactosylceramide <=> UDP + Lc3Cer (R05971, EC 2.4.1.206). Catalysed by beta-1,3-N-acetylglucosaminyltransferase 5: b3gnt5b (127522518), b3gnt5a (127522655).
(2) Lc3Cer <=> Paragloboside. UDP-D-galactose + Lc3Cer <=> UDP + Paragloboside (R05977, EC 2.4.1.275, 2.4.1.-). Catalysed by beta-1,4-galactosyltransferase 1: b4galt1l, b4galt1; beta-1,4-galactosyltransferase 2: b4galt2; beta-1,4-galactosyltransferase 3: si:dkey-199f5.8, b4galt3; beta-1,4-galactosyltransferase 4: b4galt4 (127512966).

Phosphatidylcholine (PC) biosynthesis, choline => PC (module M00090, complete in this genome):
(1) Choline <=> Choline phosphate. Reaction R01021. No gene is listed for this step.
(2) Choline phosphate <=> CDP-choline. CTP + Choline phosphate <=> Diphosphate + CDP-choline (R01890, EC 2.7.7.15). Catalysed by choline-phosphate cytidylyltransferase: pcyt1bb (127503359), pcyt1ba (127505837), pcyt1aa (127523862).
(3) CDP-choline <=> Phosphatidylcholine. CDP-choline + 1,2-Diacyl-sn-glycerol <=> CMP + Phosphatidylcholine (R01321, EC 2.7.8.2). Catalysed by diacylglycerol cholinephosphotransferase: chpt1 (127510467); choline/ethanolamine phosphotransferase: cept1a, cept1b.

Glycogen degradation, glycogen => glucose-6P (module M00855, complete in this genome):
(1) Starch <=> D-Glucose 1-phosphate. Starch + Orthophosphate <=> Amylose + D-Glucose 1-phosphate (R02111, EC 2.4.1.1). Catalysed by glycogen phosphorylase: pygb (127498152), pygma (127504089), pygmb (127516259), pygl (127525058); glycogen debranching enzyme: 127497175.
(2) D-Glucose 1-phosphate <=> D-Glucose 6-phosphate (R08639, EC 5.4.2.2). Catalysed by phosphoglucomutase: pgm1, 127523241.

GDP-L-Fuc biosynthesis, GDP-Man => GDP-L-Fuc (module M01016, complete in this genome):
(1) GDP-mannose <=> GDP-4-dehydro-6-deoxy-D-mannose. GDP-mannose <=> GDP-4-dehydro-6-deoxy-D-mannose + H2O (R00888, EC 4.2.1.47). Catalysed by GDPmannose 4,6-dehydratase: gmds (127502367).
(2) GDP-4-dehydro-6-deoxy-D-mannose <=> GDP-L-fucose. GDP-L-fucose + NADP+ <=> GDP-4-dehydro-6-deoxy-D-mannose + NADPH + H+ (R05692, EC 1.1.1.271). Catalysed by GDP-L-fucose synthase: 127502544, 127502545, 127502546.

GDP-L-Fuc biosynthesis, L-Fuc => GDP-L-Fuc (module M01001, complete in this genome):
(1) L-Fucose <=> L-Fucose 1-phosphate. ATP + L-Fucose <=> ADP + L-Fucose 1-phosphate (R03161, EC 2.7.1.52). Catalysed by fucokinase: 127507383.
(2) L-Fucose 1-phosphate <=> GDP-L-fucose. GTP + L-Fucose 1-phosphate <=> Diphosphate + GDP-L-fucose (R01951, EC 2.7.7.30). Catalysed by fucose-1-phosphate guanylyltransferase: fpgt (127517473).

Bile acid biosynthesis, cholesterol => cholate/chenodeoxycholate (module M00104, partly present):
(1) Cholesterol <=> 7alpha-Hydroxycholesterol. Reaction R01463. No gene is listed for this step.
(2) 7alpha-Hydroxycholesterol <=> 7alpha-Hydroxycholest-4-en-3-one. 7alpha-Hydroxycholesterol + NAD+ <=> 7alpha-Hydroxycholest-4-en-3-one + NADH + H+ (R04263, EC 1.1.1.181). Catalysed by cholest-5-ene-3beta,7alpha-diol 3beta-dehydrogenase: hsd3b7 (127507474).
(3) 7alpha-Hydroxycholest-4-en-3-one <=> 4-Cholesten-7alpha,12alpha-diol-3-one. 7alpha-Hydroxycholest-4-en-3-one + [Reduced NADPH---hemoprotein reductase] + Oxygen <=> 4-Cholesten-7alpha,12alpha-diol-3-one + [Oxidized NADPH---hemoprotein reductase] + H2O (R04826, EC 1.14.14.139). Catalysed by sterol 12-alpha-hydroxylase: 127504066.
(4) 4-Cholesten-7alpha,12alpha-diol-3-one <=> 7alpha,12alpha-Dihydroxy-5beta-cholestan-3-one. Reaction R04823. No gene is listed for this step.
(5) 7alpha,12alpha-Dihydroxy-5beta-cholestan-3-one <=> 3alpha,7alpha,12alpha-Trihydroxy-5beta-cholestane. Reaction R04824 or R04825. No gene is listed for this step.
(6) 3alpha,7alpha,12alpha-Trihydroxy-5beta-cholestane <=> 3alpha,7alpha,12alpha,26-Tetrahydroxy-5beta-cholestane. 3alpha,7alpha,12alpha-Trihydroxy-5beta-cholestane + Oxygen + 2 H+ + 2 Reduced adrenal ferredoxin <=> 3alpha,7alpha,12alpha,26-Tetrahydroxy-5beta-cholestane + H2O + 2 Oxidized adrenal ferredoxin (R04807, EC 1.14.15.15). Catalysed by cholestanetriol 26-monooxygenase: si:ch211-113j14.1 (127514128), 127518365, 127518366, si:dkey-91i10.3 (127518368), 127518425.
(7) 3alpha,7alpha,12alpha,26-Tetrahydroxy-5beta-cholestane <=> 3alpha,7alpha,12alpha-Trihydroxy-5beta-cholestan-26-al (R08759, EC 1.14.15.15). Catalysed by cholestanetriol 26-monooxygenase: si:ch211-113j14.1, 127518365, 127518366, si:dkey-91i10.3, 127518425.
(8) 3alpha,7alpha,12alpha-Trihydroxy-5beta-cholestan-26-al <=> 3alpha,7alpha,12alpha-Trihydroxy-5beta-cholestanoate. 3alpha,7alpha,12alpha-Trihydroxy-5beta-cholestan-26-al + Oxygen + 2 H+ + 2 Reduced adrenal ferredoxin <=> 3alpha,7alpha,12alpha-Trihydroxy-5beta-cholestanoate + H2O + 2 Oxidized adrenal ferredoxin (R08761, EC 1.14.15.15). Catalysed by cholestanetriol 26-monooxygenase: si:ch211-113j14.1, 127518365, 127518366, si:dkey-91i10.3, 127518425.
(9) 3alpha,7alpha,12alpha-Trihydroxy-5beta-cholestanoate <=> (25R)-3alpha,7alpha,12alpha-Trihydroxy-5beta-cholestan-26-oyl-CoA. Reaction R08733. No gene is listed for this step.
(10) (25R)-3alpha,7alpha,12alpha-Trihydroxy-5beta-cholestan-26-oyl-CoA <=> (25S)-3alpha,7alpha,12alpha-Trihydroxy-5beta-cholestan-26-oyl-CoA (R08734, EC 5.1.99.4). Catalysed by alpha-methylacyl-CoA racemase: amacr (127503696).
(11) (25S)-3alpha,7alpha,12alpha-Trihydroxy-5beta-cholestan-26-oyl-CoA <=> (24E)-3alpha,7alpha,12alpha-Trihydroxy-5beta-cholest-24-enoyl-CoA. Reaction R08735. No gene is listed for this step.
(12) (24E)-3alpha,7alpha,12alpha-Trihydroxy-5beta-cholest-24-enoyl-CoA <=> (24R,25R)-3alpha,7alpha,12alpha,24-Tetrahydroxy-5beta-cholestanoyl-CoA. (24R,25R)-3alpha,7alpha,12alpha,24-Tetrahydroxy-5beta-cholestanoyl-CoA <=> (24E)-3alpha,7alpha,12alpha-Trihydroxy-5beta-cholest-24-enoyl-CoA + H2O (R04813, EC 4.2.1.107). Catalysed by (3R)-3-hydroxyacyl-CoA dehydrogenase / 3a,7a,12a-trihydroxy-5b-cholest-24-enoyl-CoA hydratase / enoyl-CoA hydratase 2: hsd17b4.
(13) (24R,25R)-3alpha,7alpha,12alpha,24-Tetrahydroxy-5beta-cholestanoyl-CoA <=> 3alpha,7alpha,12alpha-Trihydroxy-5beta-24-oxocholestanoyl-CoA. (24R,25R)-3alpha,7alpha,12alpha,24-Tetrahydroxy-5beta-cholestanoyl-CoA + NAD+ <=> 3alpha,7alpha,12alpha-Trihydroxy-5beta-24-oxocholestanoyl-CoA + NADH + H+ (R04812, EC 1.1.1.-). Catalysed by (3R)-3-hydroxyacyl-CoA dehydrogenase / 3a,7a,12a-trihydroxy-5b-cholest-24-enoyl-CoA hydratase / enoyl-CoA hydratase 2: hsd17b4.
(14) 3alpha,7alpha,12alpha-Trihydroxy-5beta-24-oxocholestanoyl-CoA <=> Choloyl-CoA. Propanoyl-CoA + Choloyl-CoA <=> CoA + 3alpha,7alpha,12alpha-Trihydroxy-5beta-24-oxocholestanoyl-CoA (R03719, EC 2.3.1.176). Catalysed by sterol carrier protein 2: scp2a.
(15) Choloyl-CoA <=> Cholic acid. Choloyl-CoA + H2O <=> Cholic acid + CoA (R07296, EC 3.1.2.27). Catalysed by acyl-CoA thioesterase 8: acot8 (127522963).
(16) From the product of step 2: 7alpha-Hydroxycholest-4-en-3-one <=> 7alpha-Hydroxy-5beta-cholestan-3-one. Reaction R04817. No gene is listed for this step.
(17) 7alpha-Hydroxy-5beta-cholestan-3-one <=> 3alpha,7alpha-Dihydroxy-5beta-cholestane. Reaction R04818 or R04819. No gene is listed for this step.
(18) 3alpha,7alpha-Dihydroxy-5beta-cholestane <=> 3alpha,7alpha,26-Trihydroxy-5beta-cholestane. 3alpha,7alpha-Dihydroxy-5beta-cholestane + Oxygen + 2 H+ + 2 Reduced adrenal ferredoxin <=> 3alpha,7alpha,26-Trihydroxy-5beta-cholestane + H2O + 2 Oxidized adrenal ferredoxin (R04806, EC 1.14.15.15). Catalysed by cholestanetriol 26-monooxygenase: si:ch211-113j14.1, 127518365, 127518366, si:dkey-91i10.3, 127518425.
(19) 3alpha,7alpha,26-Trihydroxy-5beta-cholestane <=> 3alpha,7alpha-Dihydroxy-5beta-cholestan-26-al (R08758, EC 1.14.15.15). Catalysed by cholestanetriol 26-monooxygenase: si:ch211-113j14.1, 127518365, 127518366, si:dkey-91i10.3, 127518425.
(20) 3alpha,7alpha-Dihydroxy-5beta-cholestan-26-al <=> 3alpha,7alpha-Dihydroxy-5beta-cholestanate. 3alpha,7alpha-Dihydroxy-5beta-cholestan-26-al + Oxygen + 2 H+ + 2 Reduced adrenal ferredoxin <=> 3alpha,7alpha-Dihydroxy-5beta-cholestanate + H2O + 2 Oxidized adrenal ferredoxin (R08760, EC 1.14.15.15). Catalysed by cholestanetriol 26-monooxygenase: si:ch211-113j14.1, 127518365, 127518366, si:dkey-91i10.3, 127518425.
(21) 3alpha,7alpha-Dihydroxy-5beta-cholestanate <=> (25R)-3alpha,7alpha-Dihydroxy-5beta-cholestanoyl-CoA. Reaction R08738. No gene is listed for this step.
(22) (25R)-3alpha,7alpha-Dihydroxy-5beta-cholestanoyl-CoA <=> (25S)-3alpha,7alpha-Dihydroxy-5beta-cholestanoyl-CoA (R08739, EC 5.1.99.4). Catalysed by alpha-methylacyl-CoA racemase: amacr.
(23) (25S)-3alpha,7alpha-Dihydroxy-5beta-cholestanoyl-CoA <=> (24E)-3alpha,7alpha-Dihydroxy-5beta-cholest-24-enoyl-CoA. Reaction R08740. No gene is listed for this step.
(24) (24E)-3alpha,7alpha-Dihydroxy-5beta-cholest-24-enoyl-CoA <=> (24R,25R)-3alpha,7alpha,24-Trihydroxy-5beta-cholestanoyl-CoA. (24E)-3alpha,7alpha-Dihydroxy-5beta-cholest-24-enoyl-CoA + H2O <=> (24R,25R)-3alpha,7alpha,24-Trihydroxy-5beta-cholestanoyl-CoA (R04809, EC 4.2.1.107). Catalysed by (3R)-3-hydroxyacyl-CoA dehydrogenase / 3a,7a,12a-trihydroxy-5b-cholest-24-enoyl-CoA hydratase / enoyl-CoA hydratase 2: hsd17b4.
(25) (24R,25R)-3alpha,7alpha,24-Trihydroxy-5beta-cholestanoyl-CoA <=> 3alpha,7alpha-Dihydroxy-5beta-24-oxocholestanoyl-CoA. (24R,25R)-3alpha,7alpha,24-Trihydroxy-5beta-cholestanoyl-CoA + NAD+ <=> 3alpha,7alpha-Dihydroxy-5beta-24-oxocholestanoyl-CoA + NADH + H+ (R04810, EC 1.1.1.-). Catalysed by (3R)-3-hydroxyacyl-CoA dehydrogenase / 3a,7a,12a-trihydroxy-5b-cholest-24-enoyl-CoA hydratase / enoyl-CoA hydratase 2: hsd17b4.
(26) 3alpha,7alpha-Dihydroxy-5beta-24-oxocholestanoyl-CoA <=> Chenodeoxycholoyl-CoA. Propanoyl-CoA + Chenodeoxycholoyl-CoA <=> CoA + 3alpha,7alpha-Dihydroxy-5beta-24-oxocholestanoyl-CoA (R04811, EC 2.3.1.176). Catalysed by sterol carrier protein 2: scp2a.
(27) Chenodeoxycholoyl-CoA <=> Chenodeoxycholate. Chenodeoxycholate + CoA <=> Chenodeoxycholoyl-CoA + H2O (R03974, EC 3.1.2.27). Catalysed by acyl-CoA thioesterase 8: acot8.

Cholesterol biosynthesis, FPP => cholesterol (module M00101, partly present):
(1) trans,trans-Farnesyl diphosphate <=> Presqualene diphosphate. Reaction R00702. No gene is listed for this step.
(2) Presqualene diphosphate <=> Squalene. Reaction R02872. No gene is listed for this step.
(3) Squalene <=> (S)-2,3-Epoxysqualene. Reaction R02874. No gene is listed for this step.
(4) (S)-2,3-Epoxysqualene <=> Lanosterol (R03199, EC 5.4.99.7). Catalysed by lanosterol synthase: lss (127518423).
(5) Lanosterol <=> 4,4-Dimethyl-5alpha-cholesta-8,14,24-trien-3beta-ol. Lanosterol + 3 [Reduced NADPH---hemoprotein reductase] + 3 Oxygen <=> 4,4-Dimethyl-5alpha-cholesta-8,14,24-trien-3beta-ol + Formate + 3 [Oxidized NADPH---hemoprotein reductase] + 4 H2O (R05640, EC 1.14.14.154). Catalysed by sterol 14alpha-demethylase: cyp51a1 (127500689).
(6) 4,4-Dimethyl-5alpha-cholesta-8,14,24-trien-3beta-ol <=> 14-Demethyllanosterol. 14-Demethyllanosterol + NADP+ <=> 4,4-Dimethyl-5alpha-cholesta-8,14,24-trien-3beta-ol + NADPH + H+ (R05639, EC 1.3.1.70). Catalysed by Delta14-sterol reductase: tm7sf2 (127520413); Delta14-sterol reductase (lamin-B receptor): lbr (127502536).
(7) 14-Demethyllanosterol <=> 4alpha-Methylzymosterol-4-carboxylate. 14-Demethyllanosterol + 6 Ferrocytochrome b5 + 3 Oxygen + 6 H+ <=> 4alpha-Methylzymosterol-4-carboxylate + 6 Ferricytochrome b5 + 4 H2O (R07509, EC 1.14.18.9). Catalysed by methylsterol monooxygenase: msmo1 (127516938).
(8) 4alpha-Methylzymosterol-4-carboxylate <=> 3-Keto-4-methylzymosterol. 4alpha-Methylzymosterol-4-carboxylate + NADP+ <=> 3-Keto-4-methylzymosterol + NADPH + H+ + CO2 (R07494, EC 1.1.1.170). Catalysed by sterol-4alpha-carboxylate 3-dehydrogenase (decarboxylating): nsdhl (127494576).
(9) 3-Keto-4-methylzymosterol <=> 4alpha-Methylzymosterol. 3-Keto-4-methylzymosterol + NADPH + H+ <=> 4alpha-Methylzymosterol + NADP+ (R07495, EC 1.1.1.270). Catalysed by 17beta-estradiol 17-dehydrogenase / 3beta-hydroxysteroid 3-dehydrogenase: hsd17b7 (127514762).
(10) 4alpha-Methylzymosterol <=> 4alpha-Carboxy-5alpha-cholesta-8,24-dien-3beta-ol. 4alpha-Methylzymosterol + 6 Ferrocytochrome b5 + 3 Oxygen + 6 H+ <=> 4alpha-Carboxy-5alpha-cholesta-8,24-dien-3beta-ol + 6 Ferricytochrome b5 + 4 H2O (R12403, EC 1.14.18.9). Catalysed by methylsterol monooxygenase: msmo1.
(11) 4alpha-Carboxy-5alpha-cholesta-8,24-dien-3beta-ol <=> Zymosterone. 4alpha-Carboxy-5alpha-cholesta-8,24-dien-3beta-ol + NADP+ <=> Zymosterone + NADPH + H+ + CO2 (R12404, EC 1.1.1.170). Catalysed by sterol-4alpha-carboxylate 3-dehydrogenase (decarboxylating): nsdhl.
(12) Zymosterone <=> Zymosterol. Zymosterone + NADPH + H+ <=> Zymosterol + NADP+ (R12405, EC 1.1.1.270). Catalysed by 17beta-estradiol 17-dehydrogenase / 3beta-hydroxysteroid 3-dehydrogenase: hsd17b7.
(13) Zymosterol <=> 5alpha-Cholest-8-en-3beta-ol. Zymosterol + NADPH + H+ <=> 5alpha-Cholest-8-en-3beta-ol + NADP+ (R07498, EC 1.3.1.72). Catalysed by Delta24-sterol reductase: dhcr24 (127502514).
(14) 5alpha-Cholest-8-en-3beta-ol <=> Lathosterol. Lathosterol <=> 5alpha-Cholest-8-en-3beta-ol (R03353, EC 5.3.3.5). Catalysed by cholestenol Delta-isomerase: ebp (127505008).
(15) Lathosterol <=> 7-Dehydrocholesterol. Lathosterol + 2 Ferrocytochrome b5 + Oxygen + 2 H+ <=> 7-Dehydrocholesterol + 2 Ferricytochrome b5 + 2 H2O (R07215, EC 1.14.19.20). Catalysed by Delta7-sterol 5-desaturase: sc5d (127504377).
(16) 7-Dehydrocholesterol <=> Cholesterol. Cholesterol + NAD+ <=> 7-Dehydrocholesterol + NADH + H+ (R01451, EC 1.3.1.21). Catalysed by 7-dehydrocholesterol reductase: dhcr7 (127515957). Alternatively: Cholesterol + NADP+ <=> 7-Dehydrocholesterol + NADPH + H+ (R01456, EC 1.3.1.21). Catalysed by 7-dehydrocholesterol reductase: dhcr7.

Photorespiration (module M00532, partly present):
(1) D-Ribulose 1,5-bisphosphate <=> 2-Phosphoglycolate + 3-Phospho-D-glycerate. Reaction R03140. No gene is listed for this step.
(2) 2-Phosphoglycolate <=> Glycolate. 2-Phosphoglycolate + H2O <=> Glycolate + Orthophosphate (R01334, EC 3.1.3.18). Catalysed by phosphoglycolate phosphatase: pgp (127523996).
(3) Glycolate + Oxygen <=> Glyoxylate + Hydrogen peroxide (R00475, EC 1.1.3.15). Catalysed by (S)-2-hydroxy-acid oxidase: hao1 (127498100), hao2 (127518657).
(4) Hydrogen peroxide => Oxygen. 2 Hydrogen peroxide <=> Oxygen + 2 H2O (R00009, EC 1.11.1.6). Catalysed by catalase: cat (127507207).
(5) From the product of step 3: Glyoxylate + L-Glutamate <=> 2-Oxoglutarate + Glycine. Glycine + 2-Oxoglutarate <=> Glyoxylate + L-Glutamate (R00372, EC 2.6.1.44). Catalysed by alanine-glyoxylate transaminase / (R)-3-amino-2-methylpropionate-pyruvate transaminase: 127503860; alanine-glyoxylate transaminase / serine-glyoxylate transaminase / serine-pyruvate transaminase: 127494912, agxta (127514210), 127522069.
- Alternative to step 5: Glyoxylate <=> Glycine. L-Alanine + Glyoxylate <=> Pyruvate + Glycine (R00369, EC 2.6.1.44). Catalysed by alanine-glyoxylate transaminase / (R)-3-amino-2-methylpropionate-pyruvate transaminase: 127503860; alanine-glyoxylate transaminase / serine-glyoxylate transaminase / serine-pyruvate transaminase: 127494912, agxta, 127522069.
(6) Glycine <=> L-Serine. Reaction R00945 (shmt1, shmt2), as in step 1 of module M00141.
(7) L-Serine + Glyoxylate <=> Hydroxypyruvate + Glycine (R00588, EC 2.6.1.45). Catalysed by alanine-glyoxylate transaminase / serine-glyoxylate transaminase / serine-pyruvate transaminase: 127494912, agxta, 127522069.
(8) Hydroxypyruvate <=> D-Glycerate. D-Glycerate + NAD+ <=> Hydroxypyruvate + NADH + H+ (R01388, EC 1.1.1.81). Catalysed by glyoxylate/hydroxypyruvate reductase: grhpra (127494055), grhprb (127514512). Alternatively: D-Glycerate + NADP+ <=> Hydroxypyruvate + NADPH + H+ (R01392, EC 1.1.1.79, 1.1.1.81). Catalysed by glyoxylate/hydroxypyruvate reductase: grhpra, grhprb.
(9) D-Glycerate <=> 3-Phospho-D-glycerate. Reaction R01514. No gene is listed for this step.
(10) From the product of step 7: Glycine <=> Ammonia. Reaction R01221 (gldc, dldh, amt, gcsha, gcshb), as in step 4 of module M00621.

O-glycan biosynthesis, mannose type (core M3) (module M00872, partly present):
(1) Dolichyl phosphate D-mannose + [Protein]-L-serine <=> (Man)1 (Ser/Thr)1. Dolichyl phosphate D-mannose + [Protein]-L-serine <=> Dolichyl phosphate + G13027 (R07620, EC 2.4.1.109). Catalysed by dolichyl-phosphate-mannose-protein mannosyltransferase: pomt2 (127498535).
(2) (Man)1 (Ser/Thr)1 <=> (GlcNAc)1 (Man)1 (Ser/Thr)1. UDP-N-acetyl-D-glucosamine + G13027 <=> UDP + G13087 (R11407, EC 2.4.1.312). Catalysed by protein O-mannose beta-1,4-N-acetylglucosaminyltransferase: pomgnt2 (127497773).
(3) (GlcNAc)1 (Man)1 (Ser/Thr)1 <=> O-mannose core M3. G13087 + UDP-N-acetyl-D-galactosamine <=> O-mannose core M3 + UDP (R12292, EC 2.4.1.313). Catalysed by beta-1,3-N-acetylgalactosaminyltransferase 2: b3galnt2 (127525478).
(4) O-mannose core M3 <=> Phospho-core M3. O-mannose core M3 + ATP <=> Phospho-core M3 + ADP (R12293, EC 2.7.1.183). Catalysed by glycoprotein-mannosyl O6-kinase: pomk (127524656).
(5) New starting compound: CTP + D-Ribitol 5-phosphate <=> CDP-ribitol. CTP + D-Ribitol 5-phosphate <=> Diphosphate + CDP-ribitol (R02921, EC 2.7.7.40). Catalysed by D-ribitol-5-phosphate cytidylyltransferase: crppa (127495691).
(6) CDP-ribitol + Phospho-core M3 <=> (GalNAc)1 (GlcNAc)1 (Man)1 (Rib-ol)1 (P)2 (Ser/Thr)1. Phospho-core M3 + CDP-ribitol <=> G13093 + CMP (R12294, EC 2.7.8.-). Catalysed by fukutin: fktn (127513633).
(7) (GalNAc)1 (GlcNAc)1 (Man)1 (Rib-ol)1 (P)2 (Ser/Thr)1 <=> (GalNAc)1 (GlcNAc)1 (Man)1 (Rib-ol)2 (P)3 (Ser/Thr)1. G13093 + CDP-ribitol <=> G13094 + CMP (R12295, EC 2.7.8.-). Catalysed by fukutin-related protein: fkrp (127496032).
(8) (GalNAc)1 (GlcNAc)1 (Man)1 (Rib-ol)2 (P)3 (Ser/Thr)1 <=> (GalNAc)1 (GlcNAc)1 (Man)1 (Rib-ol)2 (Xyl)1 (P)3 (Ser/Thr)1. UDP-D-xylose + G13094 <=> UDP + G13095 (R12244, EC 2.4.2.61). Catalysed by alpha-dystroglycan beta1,4-xylosyltransferase: rxylt1 (127499536).
(9) (GalNAc)1 (GlcNAc)1 (Man)1 (Rib-ol)2 (Xyl)1 (P)3 (Ser/Thr)1 <=> (GalNAc)1 (GlcA)1 (GlcNAc)1 (Man)1 (Rib-ol)2 (Xyl)1 (P)3 (Ser/Thr)1. G13095 + UDP-D-glucuronate <=> G13096 + UDP (R12296, EC 2.4.1.-). Catalysed by beta-1,4-glucuronyltransferase 1: b4gat1 (127516569).
(10) (GalNAc)1 (GlcA)1 (GlcNAc)1 (Man)1 (Rib-ol)2 (Xyl)1 (P)3 (Ser/Thr)1 <=> (GalNAc)1 (GlcA)1 (GlcNAc)1 (Man)1 (Rib-ol)2 (Xyl)2 (P)3 (Ser/Thr)1. Reaction R12297. No gene is listed for this step.
(11) (GalNAc)1 (GlcA)1 (GlcNAc)1 (Man)1 (Rib-ol)2 (Xyl)2 (P)3 (Ser/Thr)1 <=> (GalNAc)1 (GlcA)2 (GlcNAc)1 (Man)1 (Rib-ol)2 (Xyl)2 (P)3 (Ser/Thr)1. Reaction R12298. No gene is listed for this step.
